One subsystem of blankName (saracardoso/Metabolic_Models), a genome-scale metabolic model of Homo sapiens: 24 reactions and 13 genes.

1. MAR05151
   1827 ATP + 13 glycyl-tRNA(gly) + 1828 H2O + 63 L-alanyl-tRNA(ala) + 27 L-arginyl-tRNA(arg) + 17 L-asparaginyl-tRNA(asn) + 36 L-aspartyl-tRNA(asp) + 35 L-cysteinyl-tRNA(cys) + 20 L-glutaminyl-tRNA(gln) + 62 L-glutamyl-tRNA(glu) + 16 L-histidyl-tRNA(his) + 9 L-isoleucyl-tRNA(ile) + 64 L-leucyl-tRNA(leu) + 60 L-lysyl-tRNA(lys) + 7 L-methionyl-tRNA(met) + 35 L-phenylalanyl-tRNA(phe) + 24 L-prolyl-tRNA(pro) + 28 L-seryl-tRNA(ser) + 29 L-threonyl-tRNA(thr) + 2 L-tryptophanyl-tRNA(trp) + 19 L-tyrosyl-tRNA(tyr) + 43 L-valyl-tRNA(val) → 1827 ADP + albumin + 2425 H+ + 1827 Pi + 63 tRNA(ala) + 27 tRNA(arg) + 17 tRNA(asn) + 36 tRNA(asp) + 35 tRNA(cys) + 20 tRNA(gln) + 62 tRNA(glu) + 13 tRNA(gly) + 16 tRNA(his) + 9 tRNA(ile) + 64 tRNA(leu) + 60 tRNA(lys) + 7 tRNA(met) + 35 tRNA(phe) + 24 tRNA(pro) + 28 tRNA(ser) + 29 tRNA(thr) + 2 tRNA(trp) + 19 tRNA(tyr) + 43 tRNA(val)  (cytosol)
   Genes: ALB Closed in the default model.

2. MAR05152
   1269 ATP + 16 glycyl-tRNA(gly) + 1270 H2O + 34 L-alanyl-tRNA(ala) + 16 L-arginyl-tRNA(arg) + 19 L-asparaginyl-tRNA(asn) + 25 L-aspartyl-tRNA(asp) + 3 L-cysteinyl-tRNA(cys) + 17 L-glutaminyl-tRNA(gln) + 29 L-glutamyl-tRNA(glu) + 9 L-histidyl-tRNA(his) + 20 L-isoleucyl-tRNA(ile) + 59 L-leucyl-tRNA(leu) + 26 L-lysyl-tRNA(lys) + 14 L-methionyl-tRNA(met) + 25 L-phenylalanyl-tRNA(phe) + 16 L-prolyl-tRNA(pro) + 30 L-seryl-tRNA(ser) + 29 L-threonyl-tRNA(thr) + 3 L-tryptophanyl-tRNA(trp) + 9 L-tyrosyl-tRNA(tyr) + 24 L-valyl-tRNA(val) → 1269 ADP + antichymotrypsin + 1680 H+ + 1269 Pi + 34 tRNA(ala) + 16 tRNA(arg) + 19 tRNA(asn) + 25 tRNA(asp) + 3 tRNA(cys) + 17 tRNA(gln) + 29 tRNA(glu) + 16 tRNA(gly) + 9 tRNA(his) + 20 tRNA(ile) + 59 tRNA(leu) + 26 tRNA(lys) + 14 tRNA(met) + 25 tRNA(phe) + 16 tRNA(pro) + 30 tRNA(ser) + 29 tRNA(thr) + 3 tRNA(trp) + 9 tRNA(tyr) + 24 tRNA(val)  (cytosol)
   Genes: SERPINA3 Closed in the default model.

3. MAR05153
   1254 ATP + 24 glycyl-tRNA(gly) + 1255 H2O + 26 L-alanyl-tRNA(ala) + 7 L-arginyl-tRNA(arg) + 19 L-asparaginyl-tRNA(asn) + 24 L-aspartyl-tRNA(asp) + 3 L-cysteinyl-tRNA(cys) + 18 L-glutaminyl-tRNA(gln) + 32 L-glutamyl-tRNA(glu) + 13 L-histidyl-tRNA(his) + 20 L-isoleucyl-tRNA(ile) + 51 L-leucyl-tRNA(leu) + 34 L-lysyl-tRNA(lys) + 10 L-methionyl-tRNA(met) + 27 L-phenylalanyl-tRNA(phe) + 19 L-prolyl-tRNA(pro) + 25 L-seryl-tRNA(ser) + 30 L-threonyl-tRNA(thr) + 3 L-tryptophanyl-tRNA(trp) + 6 L-tyrosyl-tRNA(tyr) + 27 L-valyl-tRNA(val) → 1254 ADP + antitrypsin + 1657 H+ + 1254 Pi + 26 tRNA(ala) + 7 tRNA(arg) + 19 tRNA(asn) + 24 tRNA(asp) + 3 tRNA(cys) + 18 tRNA(gln) + 32 tRNA(glu) + 24 tRNA(gly) + 13 tRNA(his) + 20 tRNA(ile) + 51 tRNA(leu) + 34 tRNA(lys) + 10 tRNA(met) + 27 tRNA(phe) + 19 tRNA(pro) + 25 tRNA(ser) + 30 tRNA(thr) + 3 tRNA(trp) + 6 tRNA(tyr) + 27 tRNA(val)  (cytosol)
   Genes: SERPINA1

4. MAR05154
   13683 ATP + 207 glycyl-tRNA(gly) + 13684 H2O + 275 L-alanyl-tRNA(ala) + 150 L-arginyl-tRNA(arg) + 247 L-asparaginyl-tRNA(asn) + 233 L-aspartyl-tRNA(asp) + 25 L-cysteinyl-tRNA(cys) + 230 L-glutaminyl-tRNA(gln) + 298 L-glutamyl-tRNA(glu) + 115 L-histidyl-tRNA(his) + 285 L-isoleucyl-tRNA(ile) + 533 L-leucyl-tRNA(leu) + 357 L-lysyl-tRNA(lys) + 79 L-methionyl-tRNA(met) + 224 L-phenylalanyl-tRNA(phe) + 171 L-prolyl-tRNA(pro) + 392 L-seryl-tRNA(ser) + 300 L-threonyl-tRNA(thr) + 37 L-tryptophanyl-tRNA(trp) + 151 L-tyrosyl-tRNA(tyr) + 252 L-valyl-tRNA(val) → 13683 ADP + apoB100 + 18220 H+ + 13683 Pi + 275 tRNA(ala) + 150 tRNA(arg) + 247 tRNA(asn) + 233 tRNA(asp) + 25 tRNA(cys) + 230 tRNA(gln) + 298 tRNA(glu) + 207 tRNA(gly) + 115 tRNA(his) + 285 tRNA(ile) + 533 tRNA(leu) + 357 tRNA(lys) + 79 tRNA(met) + 224 tRNA(phe) + 171 tRNA(pro) + 392 tRNA(ser) + 300 tRNA(thr) + 37 tRNA(trp) + 151 tRNA(tyr) + 252 tRNA(val)  (cytosol)
   Genes: APOB Closed in the default model.

5. MAR05155
   372 ATP + 6 glycyl-tRNA(gly) + 373 H2O + 11 L-alanyl-tRNA(ala) + 9 L-arginyl-tRNA(arg) + L-asparaginyl-tRNA(asn) + 8 L-aspartyl-tRNA(asp) + 2 L-cysteinyl-tRNA(cys) + 7 L-glutaminyl-tRNA(gln) + 5 L-glutamyl-tRNA(glu) + L-histidyl-tRNA(his) + 4 L-isoleucyl-tRNA(ile) + 20 L-leucyl-tRNA(leu) + 4 L-lysyl-tRNA(lys) + 5 L-methionyl-tRNA(met) + 3 L-phenylalanyl-tRNA(phe) + 9 L-prolyl-tRNA(pro) + 8 L-seryl-tRNA(ser) + 6 L-threonyl-tRNA(thr) + 4 L-tyrosyl-tRNA(tyr) + 11 L-valyl-tRNA(val) → 372 ADP + apo-[ACP] + 496 H+ + 372 Pi + 11 tRNA(ala) + 9 tRNA(arg) + tRNA(asn) + 8 tRNA(asp) + 2 tRNA(cys) + 7 tRNA(gln) + 5 tRNA(glu) + 6 tRNA(gly) + tRNA(his) + 4 tRNA(ile) + 20 tRNA(leu) + 4 tRNA(lys) + 5 tRNA(met) + 3 tRNA(phe) + 9 tRNA(pro) + 8 tRNA(ser) + 6 tRNA(thr) + 4 tRNA(tyr) + 11 tRNA(val)  (cytosol) Closed in the default model.

6. MAR05156
   261 ATP + 3 glycyl-tRNA(gly) + 262 H2O + 3 L-alanyl-tRNA(ala) + L-arginyl-tRNA(arg) + L-asparaginyl-tRNA(asn) + 13 L-aspartyl-tRNA(asp) + L-cysteinyl-tRNA(cys) + 3 L-glutaminyl-tRNA(gln) + 9 L-glutamyl-tRNA(glu) + L-histidyl-tRNA(his) + 8 L-isoleucyl-tRNA(ile) + 10 L-leucyl-tRNA(leu) + 7 L-lysyl-tRNA(lys) + 5 L-methionyl-tRNA(met) + 3 L-phenylalanyl-tRNA(phe) + 5 L-prolyl-tRNA(pro) + 3 L-seryl-tRNA(ser) + L-threonyl-tRNA(thr) + 4 L-tyrosyl-tRNA(tyr) + 6 L-valyl-tRNA(val) → 261 ADP + 334 H+ + mitoApo-[ACP] + 261 Pi + 3 tRNA(ala) + tRNA(arg) + tRNA(asn) + 13 tRNA(asp) + tRNA(cys) + 3 tRNA(gln) + 9 tRNA(glu) + 3 tRNA(gly) + tRNA(his) + 8 tRNA(ile) + 10 tRNA(leu) + 7 tRNA(lys) + 5 tRNA(met) + 3 tRNA(phe) + 5 tRNA(pro) + 3 tRNA(ser) + tRNA(thr) + 4 tRNA(tyr) + 6 tRNA(val)  (cytosol) Closed in the default model.

7. MAR05157
   249 ATP + 3 glycyl-tRNA(gly) + 250 H2O + 5 L-alanyl-tRNA(ala) + 4 L-arginyl-tRNA(arg) + L-asparaginyl-tRNA(asn) + 4 L-aspartyl-tRNA(asp) + 3 L-glutaminyl-tRNA(gln) + 8 L-glutamyl-tRNA(glu) + 4 L-isoleucyl-tRNA(ile) + 12 L-leucyl-tRNA(leu) + 9 L-lysyl-tRNA(lys) + 2 L-methionyl-tRNA(met) + 4 L-phenylalanyl-tRNA(phe) + 4 L-prolyl-tRNA(pro) + 9 L-seryl-tRNA(ser) + 3 L-threonyl-tRNA(thr) + L-tryptophanyl-tRNA(trp) + 7 L-valyl-tRNA(val) → 249 ADP + apoC1 + 333 H+ + 249 Pi + 5 tRNA(ala) + 4 tRNA(arg) + tRNA(asn) + 4 tRNA(asp) + 3 tRNA(gln) + 8 tRNA(glu) + 3 tRNA(gly) + 4 tRNA(ile) + 12 tRNA(leu) + 9 tRNA(lys) + 2 tRNA(met) + 4 tRNA(phe) + 4 tRNA(pro) + 9 tRNA(ser) + 3 tRNA(thr) + tRNA(trp) + 7 tRNA(val)  (cytosol)
   Genes: APOC1

8. MAR05158
   303 ATP + 5 glycyl-tRNA(gly) + 304 H2O + 7 L-alanyl-tRNA(ala) + 2 L-arginyl-tRNA(arg) + L-asparaginyl-tRNA(asn) + 4 L-aspartyl-tRNA(asp) + 8 L-glutaminyl-tRNA(gln) + 8 L-glutamyl-tRNA(glu) + L-isoleucyl-tRNA(ile) + 15 L-leucyl-tRNA(leu) + 6 L-lysyl-tRNA(lys) + 3 L-methionyl-tRNA(met) + 4 L-phenylalanyl-tRNA(phe) + 5 L-prolyl-tRNA(pro) + 9 L-seryl-tRNA(ser) + 10 L-threonyl-tRNA(thr) + L-tryptophanyl-tRNA(trp) + 5 L-tyrosyl-tRNA(tyr) + 7 L-valyl-tRNA(val) → 303 ADP + apoC2 + 400 H+ + 303 Pi + 7 tRNA(ala) + 2 tRNA(arg) + tRNA(asn) + 4 tRNA(asp) + 8 tRNA(gln) + 8 tRNA(glu) + 5 tRNA(gly) + tRNA(ile) + 15 tRNA(leu) + 6 tRNA(lys) + 3 tRNA(met) + 4 tRNA(phe) + 5 tRNA(pro) + 9 tRNA(ser) + 10 tRNA(thr) + tRNA(trp) + 5 tRNA(tyr) + 7 tRNA(val)  (cytosol)
   Genes: APOC2 Closed in the default model.

9. MAR05159
   297 ATP + 3 glycyl-tRNA(gly) + 298 H2O + 15 L-alanyl-tRNA(ala) + 4 L-arginyl-tRNA(arg) + 7 L-aspartyl-tRNA(asp) + 6 L-glutaminyl-tRNA(gln) + 5 L-glutamyl-tRNA(glu) + L-histidyl-tRNA(his) + 11 L-leucyl-tRNA(leu) + 6 L-lysyl-tRNA(lys) + 3 L-methionyl-tRNA(met) + 4 L-phenylalanyl-tRNA(phe) + 3 L-prolyl-tRNA(pro) + 12 L-seryl-tRNA(ser) + 5 L-threonyl-tRNA(thr) + 3 L-tryptophanyl-tRNA(trp) + 2 L-tyrosyl-tRNA(tyr) + 9 L-valyl-tRNA(val) → 297 ADP + apoC3 + 394 H+ + 297 Pi + 15 tRNA(ala) + 4 tRNA(arg) + 7 tRNA(asp) + 6 tRNA(gln) + 5 tRNA(glu) + 3 tRNA(gly) + tRNA(his) + 11 tRNA(leu) + 6 tRNA(lys) + 3 tRNA(met) + 4 tRNA(phe) + 3 tRNA(pro) + 12 tRNA(ser) + 5 tRNA(thr) + 3 tRNA(trp) + 2 tRNA(tyr) + 9 tRNA(val)  (cytosol)
   Genes: APOC3 Closed in the default model.

10. MAR05160
   8022 ATP + 262 glycyl-tRNA(gly) + 8023 H2O + 134 L-alanyl-tRNA(ala) + 134 L-arginyl-tRNA(arg) + 138 L-asparaginyl-tRNA(asn) + 176 L-aspartyl-tRNA(asp) + 48 L-cysteinyl-tRNA(cys) + 110 L-glutaminyl-tRNA(gln) + 186 L-glutamyl-tRNA(glu) + 62 L-histidyl-tRNA(his) + 104 L-isoleucyl-tRNA(ile) + 166 L-leucyl-tRNA(leu) + 154 L-lysyl-tRNA(lys) + 48 L-methionyl-tRNA(met) + 98 L-phenylalanyl-tRNA(phe) + 114 L-prolyl-tRNA(pro) + 278 L-seryl-tRNA(ser) + 182 L-threonyl-tRNA(thr) + 60 L-tryptophanyl-tRNA(trp) + 98 L-tyrosyl-tRNA(tyr) + 122 L-valyl-tRNA(val) → 8022 ADP + fibrinogen + 10622 H+ + 8022 Pi + 134 tRNA(ala) + 134 tRNA(arg) + 138 tRNA(asn) + 176 tRNA(asp) + 48 tRNA(cys) + 110 tRNA(gln) + 186 tRNA(glu) + 262 tRNA(gly) + 62 tRNA(his) + 104 tRNA(ile) + 166 tRNA(leu) + 154 tRNA(lys) + 48 tRNA(met) + 98 tRNA(phe) + 114 tRNA(pro) + 278 tRNA(ser) + 182 tRNA(thr) + 60 tRNA(trp) + 98 tRNA(tyr) + 122 tRNA(val)  (cytosol)
   Genes: FGA Closed in the default model.

11. MAR05161
   1218 ATP + 31 glycyl-tRNA(gly) + 1219 H2O + 30 L-alanyl-tRNA(ala) + 9 L-arginyl-tRNA(arg) + 21 L-asparaginyl-tRNA(asn) + 25 L-aspartyl-tRNA(asp) + 12 L-cysteinyl-tRNA(cys) + 17 L-glutaminyl-tRNA(gln) + 25 L-glutamyl-tRNA(glu) + 13 L-histidyl-tRNA(his) + 18 L-isoleucyl-tRNA(ile) + 31 L-leucyl-tRNA(leu) + 35 L-lysyl-tRNA(lys) + 5 L-methionyl-tRNA(met) + 8 L-phenylalanyl-tRNA(phe) + 21 L-prolyl-tRNA(pro) + 18 L-seryl-tRNA(ser) + 22 L-threonyl-tRNA(thr) + 8 L-tryptophanyl-tRNA(trp) + 21 L-tyrosyl-tRNA(tyr) + 36 L-valyl-tRNA(val) → 1218 ADP + 1618 H+ + haptoglobin + 1218 Pi + 30 tRNA(ala) + 9 tRNA(arg) + 21 tRNA(asn) + 25 tRNA(asp) + 12 tRNA(cys) + 17 tRNA(gln) + 25 tRNA(glu) + 31 tRNA(gly) + 13 tRNA(his) + 18 tRNA(ile) + 31 tRNA(leu) + 35 tRNA(lys) + 5 tRNA(met) + 8 tRNA(phe) + 21 tRNA(pro) + 18 tRNA(ser) + 22 tRNA(thr) + 8 tRNA(trp) + 21 tRNA(tyr) + 36 tRNA(val)  (cytosol) Closed in the default model.

12. MAR05162
   2430 ATP + 62 glycyl-tRNA(gly) + 2431 H2O + 37 L-alanyl-tRNA(ala) + 42 L-arginyl-tRNA(arg) + 40 L-asparaginyl-tRNA(asn) + 36 L-aspartyl-tRNA(asp) + 48 L-cysteinyl-tRNA(cys) + 31 L-glutaminyl-tRNA(gln) + 56 L-glutamyl-tRNA(glu) + 24 L-histidyl-tRNA(his) + 22 L-isoleucyl-tRNA(ile) + 48 L-leucyl-tRNA(leu) + 49 L-lysyl-tRNA(lys) + 11 L-methionyl-tRNA(met) + 21 L-phenylalanyl-tRNA(phe) + 69 L-prolyl-tRNA(pro) + 56 L-seryl-tRNA(ser) + 61 L-threonyl-tRNA(thr) + 19 L-tryptophanyl-tRNA(trp) + 30 L-tyrosyl-tRNA(tyr) + 48 L-valyl-tRNA(val) → 2430 ADP + 3239 H+ + 2430 Pi + plasminogen + 37 tRNA(ala) + 42 tRNA(arg) + 40 tRNA(asn) + 36 tRNA(asp) + 48 tRNA(cys) + 31 tRNA(gln) + 56 tRNA(glu) + 62 tRNA(gly) + 24 tRNA(his) + 22 tRNA(ile) + 48 tRNA(leu) + 49 tRNA(lys) + 11 tRNA(met) + 21 tRNA(phe) + 69 tRNA(pro) + 56 tRNA(ser) + 61 tRNA(thr) + 19 tRNA(trp) + 30 tRNA(tyr) + 48 tRNA(val)  (cytosol)
   Genes: PLG Closed in the default model.

13. MAR05163
   1866 ATP + 49 glycyl-tRNA(gly) + 1867 H2O + 42 L-alanyl-tRNA(ala) + 44 L-arginyl-tRNA(arg) + 25 L-asparaginyl-tRNA(asn) + 35 L-aspartyl-tRNA(asp) + 26 L-cysteinyl-tRNA(cys) + 26 L-glutaminyl-tRNA(gln) + 51 L-glutamyl-tRNA(glu) + 13 L-histidyl-tRNA(his) + 22 L-isoleucyl-tRNA(ile) + 51 L-leucyl-tRNA(leu) + 29 L-lysyl-tRNA(lys) + 9 L-methionyl-tRNA(met) + 21 L-phenylalanyl-tRNA(phe) + 33 L-prolyl-tRNA(pro) + 38 L-seryl-tRNA(ser) + 36 L-threonyl-tRNA(thr) + 14 L-tryptophanyl-tRNA(trp) + 21 L-tyrosyl-tRNA(tyr) + 37 L-valyl-tRNA(val) → 1866 ADP + 2475 H+ + 1866 Pi + prothrombin + 42 tRNA(ala) + 44 tRNA(arg) + 25 tRNA(asn) + 35 tRNA(asp) + 26 tRNA(cys) + 26 tRNA(gln) + 51 tRNA(glu) + 49 tRNA(gly) + 13 tRNA(his) + 22 tRNA(ile) + 51 tRNA(leu) + 29 tRNA(lys) + 9 tRNA(met) + 21 tRNA(phe) + 33 tRNA(pro) + 38 tRNA(ser) + 36 tRNA(thr) + 14 tRNA(trp) + 21 tRNA(tyr) + 37 tRNA(val)  (cytosol)
   Genes: F2 Closed in the default model.

14. MAR05164
   2094 ATP + 52 glycyl-tRNA(gly) + 2095 H2O + 61 L-alanyl-tRNA(ala) + 27 L-arginyl-tRNA(arg) + 34 L-asparaginyl-tRNA(asn) + 45 L-aspartyl-tRNA(asp) + 40 L-cysteinyl-tRNA(cys) + 17 L-glutaminyl-tRNA(gln) + 42 L-glutamyl-tRNA(glu) + 19 L-histidyl-tRNA(his) + 15 L-isoleucyl-tRNA(ile) + 65 L-leucyl-tRNA(leu) + 58 L-lysyl-tRNA(lys) + 10 L-methionyl-tRNA(met) + 28 L-phenylalanyl-tRNA(phe) + 32 L-prolyl-tRNA(pro) + 41 L-seryl-tRNA(ser) + 30 L-threonyl-tRNA(thr) + 8 L-tryptophanyl-tRNA(trp) + 26 L-tyrosyl-tRNA(tyr) + 48 L-valyl-tRNA(val) → MAM00186c + 2094 ADP + 2790 H+ + 2094 Pi + 61 tRNA(ala) + 27 tRNA(arg) + 34 tRNA(asn) + 45 tRNA(asp) + 40 tRNA(cys) + 17 tRNA(gln) + 42 tRNA(glu) + 52 tRNA(gly) + 19 tRNA(his) + 15 tRNA(ile) + 65 tRNA(leu) + 58 tRNA(lys) + 10 tRNA(met) + 28 tRNA(phe) + 32 tRNA(pro) + 41 tRNA(ser) + 30 tRNA(thr) + 8 tRNA(trp) + 26 tRNA(tyr) + 48 tRNA(val)  (cytosol)
   Genes: TFRC

15. MAR05165
   951 ATP + 18 glycyl-tRNA(gly) + 952 H2O + 39 L-alanyl-tRNA(ala) + 34 L-arginyl-tRNA(arg) + L-asparaginyl-tRNA(asn) + 11 L-aspartyl-tRNA(asp) + 2 L-cysteinyl-tRNA(cys) + 32 L-glutaminyl-tRNA(gln) + 40 L-glutamyl-tRNA(glu) + 2 L-histidyl-tRNA(his) + 2 L-isoleucyl-tRNA(ile) + 41 L-leucyl-tRNA(leu) + 13 L-lysyl-tRNA(lys) + 8 L-methionyl-tRNA(met) + 4 L-phenylalanyl-tRNA(phe) + 8 L-prolyl-tRNA(pro) + 14 L-seryl-tRNA(ser) + 12 L-threonyl-tRNA(thr) + 8 L-tryptophanyl-tRNA(trp) + 4 L-tyrosyl-tRNA(tyr) + 24 L-valyl-tRNA(val) → 951 ADP + apoE + 1264 H+ + 951 Pi + 39 tRNA(ala) + 34 tRNA(arg) + tRNA(asn) + 11 tRNA(asp) + 2 tRNA(cys) + 32 tRNA(gln) + 40 tRNA(glu) + 18 tRNA(gly) + 2 tRNA(his) + 2 tRNA(ile) + 41 tRNA(leu) + 13 tRNA(lys) + 8 tRNA(met) + 4 tRNA(phe) + 8 tRNA(pro) + 14 tRNA(ser) + 12 tRNA(thr) + 8 tRNA(trp) + 4 tRNA(tyr) + 24 tRNA(val)  (cytosol)
   Genes: APOE

16. MAR05166, EC 3.4.24.19
   801 ATP + 11 glycyl-tRNA(gly) + 802 H2O + 23 L-alanyl-tRNA(ala) + 17 L-arginyl-tRNA(arg) + 5 L-asparaginyl-tRNA(asn) + 16 L-aspartyl-tRNA(asp) + 19 L-glutaminyl-tRNA(gln) + 30 L-glutamyl-tRNA(glu) + 6 L-histidyl-tRNA(his) + 41 L-leucyl-tRNA(leu) + 22 L-lysyl-tRNA(lys) + 4 L-methionyl-tRNA(met) + 8 L-phenylalanyl-tRNA(phe) + 10 L-prolyl-tRNA(pro) + 16 L-seryl-tRNA(ser) + 12 L-threonyl-tRNA(thr) + 5 L-tryptophanyl-tRNA(trp) + 7 L-tyrosyl-tRNA(tyr) + 15 L-valyl-tRNA(val) → 801 ADP + apoA1 + 1061 H+ + 801 Pi + 23 tRNA(ala) + 17 tRNA(arg) + 5 tRNA(asn) + 16 tRNA(asp) + 19 tRNA(gln) + 30 tRNA(glu) + 11 tRNA(gly) + 6 tRNA(his) + 41 tRNA(leu) + 22 tRNA(lys) + 4 tRNA(met) + 8 tRNA(phe) + 10 tRNA(pro) + 16 tRNA(ser) + 12 tRNA(thr) + 5 tRNA(trp) + 7 tRNA(tyr) + 15 tRNA(val)  (cytosol)
   Genes: BMP1 Closed in the default model.

17. MAR05167
   315 ATP + 5 glycyl-tRNA(gly) + 316 H2O + 8 L-alanyl-tRNA(ala) + 3 L-asparaginyl-tRNA(asn) + 7 L-aspartyl-tRNA(asp) + 5 L-cysteinyl-tRNA(cys) + 5 L-glutaminyl-tRNA(gln) + 10 L-glutamyl-tRNA(glu) + L-histidyl-tRNA(his) + 4 L-isoleucyl-tRNA(ile) + 6 L-leucyl-tRNA(leu) + 12 L-lysyl-tRNA(lys) + 3 L-methionyl-tRNA(met) + 9 L-phenylalanyl-tRNA(phe) + 3 L-prolyl-tRNA(pro) + 7 L-seryl-tRNA(ser) + 4 L-threonyl-tRNA(thr) + L-tryptophanyl-tRNA(trp) + L-tyrosyl-tRNA(tyr) + 11 L-valyl-tRNA(val) → 315 ADP + 415 H+ + 315 Pi + thioredoxin + 8 tRNA(ala) + 3 tRNA(asn) + 7 tRNA(asp) + 5 tRNA(cys) + 5 tRNA(gln) + 10 tRNA(glu) + 5 tRNA(gly) + tRNA(his) + 4 tRNA(ile) + 6 tRNA(leu) + 12 tRNA(lys) + 3 tRNA(met) + 9 tRNA(phe) + 3 tRNA(pro) + 7 tRNA(ser) + 4 tRNA(thr) + tRNA(trp) + tRNA(tyr) + 11 tRNA(val)  (cytosol)
   Evidence: PMID 14702039, 15164053, 16097034, 1874447, 1998498, 2176490, 2785919, 3170595 Closed in the default model.

18. MAR05168
   498 ATP + 10 glycyl-tRNA(gly) + 499 H2O + 11 L-alanyl-tRNA(ala) + 9 L-arginyl-tRNA(arg) + 4 L-asparaginyl-tRNA(asn) + 12 L-aspartyl-tRNA(asp) + 3 L-cysteinyl-tRNA(cys) + 10 L-glutaminyl-tRNA(gln) + 6 L-glutamyl-tRNA(glu) + 3 L-histidyl-tRNA(his) + 9 L-isoleucyl-tRNA(ile) + 15 L-leucyl-tRNA(leu) + 11 L-lysyl-tRNA(lys) + 4 L-methionyl-tRNA(met) + 6 L-phenylalanyl-tRNA(phe) + 12 L-prolyl-tRNA(pro) + 8 L-seryl-tRNA(ser) + 12 L-threonyl-tRNA(thr) + 2 L-tryptophanyl-tRNA(trp) + 2 L-tyrosyl-tRNA(tyr) + 17 L-valyl-tRNA(val) → 498 ADP + 666 H+ + mitothioredoxin + 498 Pi + 11 tRNA(ala) + 9 tRNA(arg) + 4 tRNA(asn) + 12 tRNA(asp) + 3 tRNA(cys) + 10 tRNA(gln) + 6 tRNA(glu) + 10 tRNA(gly) + 3 tRNA(his) + 9 tRNA(ile) + 15 tRNA(leu) + 11 tRNA(lys) + 4 tRNA(met) + 6 tRNA(phe) + 12 tRNA(pro) + 8 tRNA(ser) + 12 tRNA(thr) + 2 tRNA(trp) + 2 tRNA(tyr) + 17 tRNA(val)  (cytosol)
   Evidence: PMID 10591208, 12032145, 12080052, 15461802, 15489334, 16195549 Closed in the default model.

19. MAR05169
   855 ATP + 21 glycyl-tRNA(gly) + 856 H2O + 21 L-alanyl-tRNA(ala) + 20 L-arginyl-tRNA(arg) + 11 L-asparaginyl-tRNA(asn) + 10 L-aspartyl-tRNA(asp) + 5 L-cysteinyl-tRNA(cys) + 17 L-glutaminyl-tRNA(gln) + 22 L-glutamyl-tRNA(glu) + 6 L-histidyl-tRNA(his) + 10 L-isoleucyl-tRNA(ile) + 31 L-leucyl-tRNA(leu) + 19 L-lysyl-tRNA(lys) + 12 L-methionyl-tRNA(met) + 6 L-phenylalanyl-tRNA(phe) + 12 L-prolyl-tRNA(pro) + 20 L-seryl-tRNA(ser) + 12 L-threonyl-tRNA(thr) + 5 L-tryptophanyl-tRNA(trp) + 4 L-tyrosyl-tRNA(tyr) + 21 L-valyl-tRNA(val) → 855 ADP + 1147 H+ + 855 Pi + STAR + 21 tRNA(ala) + 20 tRNA(arg) + 11 tRNA(asn) + 10 tRNA(asp) + 5 tRNA(cys) + 17 tRNA(gln) + 22 tRNA(glu) + 21 tRNA(gly) + 6 tRNA(his) + 10 tRNA(ile) + 31 tRNA(leu) + 19 tRNA(lys) + 12 tRNA(met) + 6 tRNA(phe) + 12 tRNA(pro) + 20 tRNA(ser) + 12 tRNA(thr) + 5 tRNA(trp) + 4 tRNA(tyr) + 21 tRNA(val)  (cytosol) Closed in the default model.

20. MAR05170
   579 ATP + 13 glycyl-tRNA(gly) + 580 H2O + 10 L-alanyl-tRNA(ala) + 4 L-arginyl-tRNA(arg) + 3 L-asparaginyl-tRNA(asn) + 9 L-aspartyl-tRNA(asp) + 8 L-cysteinyl-tRNA(cys) + 4 L-glutaminyl-tRNA(gln) + 11 L-glutamyl-tRNA(glu) + 3 L-histidyl-tRNA(his) + 12 L-isoleucyl-tRNA(ile) + 28 L-leucyl-tRNA(leu) + 11 L-lysyl-tRNA(lys) + 4 L-methionyl-tRNA(met) + 5 L-phenylalanyl-tRNA(phe) + 19 L-prolyl-tRNA(pro) + 20 L-seryl-tRNA(ser) + 10 L-threonyl-tRNA(thr) + 3 L-tryptophanyl-tRNA(trp) + 4 L-tyrosyl-tRNA(tyr) + 12 L-valyl-tRNA(val) → 579 ADP + GM2A + 767 H+ + 579 Pi + 10 tRNA(ala) + 4 tRNA(arg) + 3 tRNA(asn) + 9 tRNA(asp) + 8 tRNA(cys) + 4 tRNA(gln) + 11 tRNA(glu) + 13 tRNA(gly) + 3 tRNA(his) + 12 tRNA(ile) + 28 tRNA(leu) + 11 tRNA(lys) + 4 tRNA(met) + 5 tRNA(phe) + 19 tRNA(pro) + 20 tRNA(ser) + 10 tRNA(thr) + 3 tRNA(trp) + 4 tRNA(tyr) + 12 tRNA(val)  (cytosol) Closed in the default model.

21. MAR05171
   975 ATP + 28 glycyl-tRNA(gly) + 976 H2O + 38 L-alanyl-tRNA(ala) + 23 L-arginyl-tRNA(arg) + 5 L-asparaginyl-tRNA(asn) + 14 L-aspartyl-tRNA(asp) + 6 L-cysteinyl-tRNA(cys) + 7 L-glutaminyl-tRNA(gln) + 15 L-glutamyl-tRNA(glu) + 10 L-histidyl-tRNA(his) + 6 L-isoleucyl-tRNA(ile) + 37 L-leucyl-tRNA(leu) + 14 L-lysyl-tRNA(lys) + 14 L-methionyl-tRNA(met) + 10 L-phenylalanyl-tRNA(phe) + 26 L-prolyl-tRNA(pro) + 25 L-seryl-tRNA(ser) + 10 L-threonyl-tRNA(thr) + 3 L-tryptophanyl-tRNA(trp) + 14 L-tyrosyl-tRNA(tyr) + 20 L-valyl-tRNA(val) → 975 ADP + apocytochrome-C + 1308 H+ + 975 Pi + 38 tRNA(ala) + 23 tRNA(arg) + 5 tRNA(asn) + 14 tRNA(asp) + 6 tRNA(cys) + 7 tRNA(gln) + 15 tRNA(glu) + 28 tRNA(gly) + 10 tRNA(his) + 6 tRNA(ile) + 37 tRNA(leu) + 14 tRNA(lys) + 14 tRNA(met) + 10 tRNA(phe) + 26 tRNA(pro) + 25 tRNA(ser) + 10 tRNA(thr) + 3 tRNA(trp) + 14 tRNA(tyr) + 20 tRNA(val)  (cytosol) Closed in the default model.

22. MAR05172
   1050 ATP + 18 glycyl-tRNA(gly) + 1051 H2O + 22 L-alanyl-tRNA(ala) + 12 L-arginyl-tRNA(arg) + 12 L-asparaginyl-tRNA(asn) + 26 L-aspartyl-tRNA(asp) + 6 L-cysteinyl-tRNA(cys) + 14 L-glutaminyl-tRNA(gln) + 15 L-glutamyl-tRNA(glu) + 9 L-histidyl-tRNA(his) + 12 L-isoleucyl-tRNA(ile) + 39 L-leucyl-tRNA(leu) + 18 L-lysyl-tRNA(lys) + 8 L-methionyl-tRNA(met) + 20 L-phenylalanyl-tRNA(phe) + 15 L-prolyl-tRNA(pro) + 31 L-seryl-tRNA(ser) + 25 L-threonyl-tRNA(thr) + 7 L-tryptophanyl-tRNA(trp) + 13 L-tyrosyl-tRNA(tyr) + 28 L-valyl-tRNA(val) → 1050 ADP + glycogenin + 1389 H+ + 1050 Pi + 22 tRNA(ala) + 12 tRNA(arg) + 12 tRNA(asn) + 26 tRNA(asp) + 6 tRNA(cys) + 14 tRNA(gln) + 15 tRNA(glu) + 18 tRNA(gly) + 9 tRNA(his) + 12 tRNA(ile) + 39 tRNA(leu) + 18 tRNA(lys) + 8 tRNA(met) + 20 tRNA(phe) + 15 tRNA(pro) + 31 tRNA(ser) + 25 tRNA(thr) + 7 tRNA(trp) + 13 tRNA(tyr) + 28 tRNA(val)  (cytosol)
   Evidence: PMID 10395894, 10721716, 15489334, 8602861, 8661012 Closed in the default model.

23. MAR05174
   1425 ATP + 32 glycyl-tRNA(gly) + 1426 H2O + 34 L-alanyl-tRNA(ala) + 22 L-arginyl-tRNA(arg) + 20 L-asparaginyl-tRNA(asn) + 22 L-aspartyl-tRNA(asp) + 10 L-cysteinyl-tRNA(cys) + 13 L-glutaminyl-tRNA(gln) + 31 L-glutamyl-tRNA(glu) + 16 L-histidyl-tRNA(his) + 25 L-isoleucyl-tRNA(ile) + 38 L-leucyl-tRNA(leu) + 35 L-lysyl-tRNA(lys) + 7 L-methionyl-tRNA(met) + 21 L-phenylalanyl-tRNA(phe) + 20 L-prolyl-tRNA(pro) + 43 L-seryl-tRNA(ser) + 25 L-threonyl-tRNA(thr) + 9 L-tryptophanyl-tRNA(trp) + 17 L-tyrosyl-tRNA(tyr) + 35 L-valyl-tRNA(val) → 1425 ADP + 1904 H+ + LPL + 1425 Pi + 34 tRNA(ala) + 22 tRNA(arg) + 20 tRNA(asn) + 22 tRNA(asp) + 10 tRNA(cys) + 13 tRNA(gln) + 31 tRNA(glu) + 32 tRNA(gly) + 16 tRNA(his) + 25 tRNA(ile) + 38 tRNA(leu) + 35 tRNA(lys) + 7 tRNA(met) + 21 tRNA(phe) + 20 tRNA(pro) + 43 tRNA(ser) + 25 tRNA(thr) + 9 tRNA(trp) + 17 tRNA(tyr) + 35 tRNA(val)  (cytosol) Closed in the default model.

24. PROTEIN_BS
   0.6 alanine + 0.377 arginine + 0.2881 asparagine + 0.359 aspartate + 0.145 cysteine + 0.386 glutamate + 0.322 glutamine + 0.538 glycine + 0.143 histidine + 0.324 isoleucine + 0.564 leucine + 0.57 lysine + 0.138 methionine + 0.219 phenylalanine + 0.313 proline + 0.43 serine + 0.386 threonine + 0.044 tryptophan + 0.182 tyrosine + 0.416 valine → [protein]  (cytosol)

Subsystem: Protein assembly